One subsystem of Model Exported from COBRA Toolbox (emilpaulitz/PCM), a genome-scale metabolic model of an organism or community that the file does not name: 5926 reactions and 125 genes (part 29 of 225).

1398. photosystem II, EC 1.10.3.9
   2 H2O, water [chloroplast] + 4 H+, proton [chloroplast] + 4 Photon [chloroplast] + 2 Plastoquinone-9 [chloroplast] + 0.00847227 prot_G00024 [chloroplast] + 0.00585607 prot_G00137 [chloroplast] + 0.00852701 prot_G00232 [chloroplast] + 0.0043989 prot_G00284 [chloroplast] + 0.00411388 prot_G00503 [chloroplast] + 0.00354605 prot_G00579 [chloroplast] + 0.00334461 prot_G00816 [chloroplast] + 0.00721216 prot_G01079 [chloroplast] + 0.0106338 prot_G01365 [chloroplast] + 0.0033811 prot_G01568 [chloroplast] + 0.0162694 prot_G01576 [chloroplast] + 0.0266649 prot_G01698 [chloroplast] + 0.0118793 prot_G01706 [chloroplast] + 0.0144323 prot_P56761 [chloroplast] + 0.00342562 prot_P56779 [chloroplast] + 0.00150243 prot_P56781 [chloroplast] + 0.0025454 prot_P56782 [chloroplast] + 0.00239724 prot_P56790 [chloroplast] + 0.00163125 prot_P60129 [chloroplast] + 0.00139477 prot_P61839 [chloroplast] + 0.00161446 prot_P62095 [chloroplast] + 0.00152104 prot_P62100 [chloroplast] + 0.00138054 prot_P62109 [chloroplast] + 0.00172321 prot_P62113 [chloroplast] -> O2, oxygen [chloroplast] + 4 H+, proton [thylakoidLumen] + 2 Plastoquinol-9 [chloroplast]
   Genes: ATTanz_1_CG10190 and ATTanz_1_CG10540 and ATTanz_1_CG10730 and ATTanz_1_CG10940 and ATTanz_1_1G15490 and ATTanz_1_1G42390 and ATTanz_1_1G59910 and ATTanz_1_1G70640 and ATTanz_1_2G14190 and ATTanz_1_2G29960 and ATTanz_1_3G30260 and ATTanz_1_4G28350 and ATTanz_1_5G66040 and AtCg00070 and AtCg00080 and AtCg00220 and AtCg00270 and AtCg00300 and AtCg00550 and AtCg00560 and AtCg00570 and AtCg00580 and AtCg00690 and AtCg00700
   KEGG R09503; MetaNetX MNXR112923

1399. photosystem II, EC 1.10.3.9
   2 H2O, water [chloroplast] + 4 H+, proton [chloroplast] + 4 Photon [chloroplast] + 2 Plastoquinone-9 [chloroplast] + 0.00847227 prot_G00024 [chloroplast] + 0.00585607 prot_G00137 [chloroplast] + 0.00852701 prot_G00232 [chloroplast] + 0.0043989 prot_G00284 [chloroplast] + 0.00411388 prot_G00503 [chloroplast] + 0.00354605 prot_G00579 [chloroplast] + 0.00334461 prot_G00816 [chloroplast] + 0.00721216 prot_G01079 [chloroplast] + 0.0106338 prot_G01365 [chloroplast] + 0.0162694 prot_G01576 [chloroplast] + 0.0033811 prot_G01636 [chloroplast] + 0.0266649 prot_G01696 [chloroplast] + 0.0118793 prot_G01726 [chloroplast] + 0.0144323 prot_P56761 [chloroplast] + 0.00342562 prot_P56779 [chloroplast] + 0.00150243 prot_P56781 [chloroplast] + 0.0025454 prot_P56782 [chloroplast] + 0.00239724 prot_P56790 [chloroplast] + 0.00163125 prot_P60129 [chloroplast] + 0.00139477 prot_P61839 [chloroplast] + 0.00161446 prot_P62095 [chloroplast] + 0.00152104 prot_P62100 [chloroplast] + 0.00138054 prot_P62109 [chloroplast] + 0.00172321 prot_P62113 [chloroplast] -> O2, oxygen [chloroplast] + 4 H+, proton [thylakoidLumen] + 2 Plastoquinol-9 [chloroplast]
   Genes: ATTanz_1_CG10040 and ATTanz_1_CG10590 and ATTanz_1_CG10730 and ATTanz_1_CG11040 and ATTanz_1_1G15490 and ATTanz_1_1G42390 and ATTanz_1_1G59910 and ATTanz_1_1G70640 and ATTanz_1_2G14190 and ATTanz_1_2G29960 and ATTanz_1_3G30260 and ATTanz_1_4G28350 and ATTanz_1_5G66040 and AtCg00070 and AtCg00080 and AtCg00220 and AtCg00270 and AtCg00300 and AtCg00550 and AtCg00560 and AtCg00570 and AtCg00580 and AtCg00690 and AtCg00700
   KEGG R09503; MetaNetX MNXR112923

1400. photosystem II, EC 1.10.3.9
   2 H2O, water [chloroplast] + 4 H+, proton [chloroplast] + 4 Photon [chloroplast] + 2 Plastoquinone-9 [chloroplast] + 0.00847227 prot_G00024 [chloroplast] + 0.00585607 prot_G00137 [chloroplast] + 0.00852701 prot_G00232 [chloroplast] + 0.0043989 prot_G00284 [chloroplast] + 0.00411388 prot_G00503 [chloroplast] + 0.00354605 prot_G00579 [chloroplast] + 0.00334461 prot_G00816 [chloroplast] + 0.00721216 prot_G01079 [chloroplast] + 0.0106338 prot_G01365 [chloroplast] + 0.0162694 prot_G01576 [chloroplast] + 0.0033811 prot_G01636 [chloroplast] + 0.0118793 prot_G01706 [chloroplast] + 0.014829 prot_G01779 [chloroplast] + 0.0144323 prot_P56761 [chloroplast] + 0.00342562 prot_P56779 [chloroplast] + 0.00150243 prot_P56781 [chloroplast] + 0.0025454 prot_P56782 [chloroplast] + 0.00239724 prot_P56790 [chloroplast] + 0.00163125 prot_P60129 [chloroplast] + 0.00139477 prot_P61839 [chloroplast] + 0.00161446 prot_P62095 [chloroplast] + 0.00152104 prot_P62100 [chloroplast] + 0.00138054 prot_P62109 [chloroplast] + 0.00172321 prot_P62113 [chloroplast] -> O2, oxygen [chloroplast] + 4 H+, proton [thylakoidLumen] + 2 Plastoquinol-9 [chloroplast]
   Genes: ATTanz_1_CG10190 and ATTanz_1_CG10430 and ATTanz_1_CG10730 and ATTanz_1_CG11040 and ATTanz_1_1G15490 and ATTanz_1_1G42390 and ATTanz_1_1G59910 and ATTanz_1_1G70640 and ATTanz_1_2G14190 and ATTanz_1_2G29960 and ATTanz_1_3G30260 and ATTanz_1_4G28350 and ATTanz_1_5G66040 and AtCg00070 and AtCg00080 and AtCg00220 and AtCg00270 and AtCg00300 and AtCg00550 and AtCg00560 and AtCg00570 and AtCg00580 and AtCg00690 and AtCg00700
   KEGG R09503; MetaNetX MNXR112923

1401. photosystem II, EC 1.10.3.9
   2 H2O, water [chloroplast] + 4 H+, proton [chloroplast] + 4 Photon [chloroplast] + 2 Plastoquinone-9 [chloroplast] + 0.00847227 prot_G00024 [chloroplast] + 0.00585607 prot_G00137 [chloroplast] + 0.00852701 prot_G00232 [chloroplast] + 0.0043989 prot_G00284 [chloroplast] + 0.00411388 prot_G00503 [chloroplast] + 0.00354605 prot_G00579 [chloroplast] + 0.00334461 prot_G00816 [chloroplast] + 0.00721216 prot_G01079 [chloroplast] + 0.0106338 prot_G01365 [chloroplast] + 0.0118793 prot_G01575 [chloroplast] + 0.0162694 prot_G01576 [chloroplast] + 0.0266649 prot_G01619 [chloroplast] + 0.0033811 prot_G01636 [chloroplast] + 0.0144323 prot_P56761 [chloroplast] + 0.00342562 prot_P56779 [chloroplast] + 0.00150243 prot_P56781 [chloroplast] + 0.0025454 prot_P56782 [chloroplast] + 0.00239724 prot_P56790 [chloroplast] + 0.00163125 prot_P60129 [chloroplast] + 0.00139477 prot_P61839 [chloroplast] + 0.00161446 prot_P62095 [chloroplast] + 0.00152104 prot_P62100 [chloroplast] + 0.00138054 prot_P62109 [chloroplast] + 0.00172321 prot_P62113 [chloroplast] -> O2, oxygen [chloroplast] + 4 H+, proton [thylakoidLumen] + 2 Plastoquinol-9 [chloroplast]
   Genes: ATTanz_1_CG10110 and ATTanz_1_CG10500 and ATTanz_1_CG10730 and ATTanz_1_CG11040 and ATTanz_1_1G15490 and ATTanz_1_1G42390 and ATTanz_1_1G59910 and ATTanz_1_1G70640 and ATTanz_1_2G14190 and ATTanz_1_2G29960 and ATTanz_1_3G30260 and ATTanz_1_4G28350 and ATTanz_1_5G66040 and AtCg00070 and AtCg00080 and AtCg00220 and AtCg00270 and AtCg00300 and AtCg00550 and AtCg00560 and AtCg00570 and AtCg00580 and AtCg00690 and AtCg00700
   KEGG R09503; MetaNetX MNXR112923

1402. photosystem II, EC 1.10.3.9
   2 H2O, water [chloroplast] + 4 H+, proton [chloroplast] + 4 Photon [chloroplast] + 2 Plastoquinone-9 [chloroplast] + 0.00847227 prot_G00024 [chloroplast] + 0.00585607 prot_G00137 [chloroplast] + 0.00852701 prot_G00232 [chloroplast] + 0.0043989 prot_G00284 [chloroplast] + 0.00411388 prot_G00503 [chloroplast] + 0.00354605 prot_G00579 [chloroplast] + 0.00334461 prot_G00816 [chloroplast] + 0.00721216 prot_G01079 [chloroplast] + 0.0106338 prot_G01365 [chloroplast] + 0.0033811 prot_G01636 [chloroplast] + 0.0118793 prot_G01761 [chloroplast] + 0.0167511 prot_G01767 [chloroplast] + 0.014829 prot_G01779 [chloroplast] + 0.0144323 prot_P56761 [chloroplast] + 0.00342562 prot_P56779 [chloroplast] + 0.00150243 prot_P56781 [chloroplast] + 0.0025454 prot_P56782 [chloroplast] + 0.00239724 prot_P56790 [chloroplast] + 0.00163125 prot_P60129 [chloroplast] + 0.00139477 prot_P61839 [chloroplast] + 0.00161446 prot_P62095 [chloroplast] + 0.00152104 prot_P62100 [chloroplast] + 0.00138054 prot_P62109 [chloroplast] + 0.00172321 prot_P62113 [chloroplast] -> O2, oxygen [chloroplast] + 4 H+, proton [thylakoidLumen] + 2 Plastoquinol-9 [chloroplast]
   Genes: ATTanz_1_CG10430 and ATTanz_1_CG11040 and ATTanz_1_CG11350 and ATTanz_1_CG12230 and ATTanz_1_1G15490 and ATTanz_1_1G42390 and ATTanz_1_1G59910 and ATTanz_1_1G70640 and ATTanz_1_2G14190 and ATTanz_1_2G29960 and ATTanz_1_3G30260 and ATTanz_1_4G28350 and ATTanz_1_5G66040 and AtCg00070 and AtCg00080 and AtCg00220 and AtCg00270 and AtCg00300 and AtCg00550 and AtCg00560 and AtCg00570 and AtCg00580 and AtCg00690 and AtCg00700
   KEGG R09503; MetaNetX MNXR112923

1403. photosystem II, EC 1.10.3.9
   2 H2O, water [chloroplast] + 4 H+, proton [chloroplast] + 4 Photon [chloroplast] + 2 Plastoquinone-9 [chloroplast] + 0.00847227 prot_G00024 [chloroplast] + 0.00585607 prot_G00137 [chloroplast] + 0.00852701 prot_G00232 [chloroplast] + 0.0043989 prot_G00284 [chloroplast] + 0.00411388 prot_G00503 [chloroplast] + 0.00354605 prot_G00579 [chloroplast] + 0.00334461 prot_G00816 [chloroplast] + 0.00721216 prot_G01079 [chloroplast] + 0.0106338 prot_G01365 [chloroplast] + 0.0033811 prot_G01568 [chloroplast] + 0.0118793 prot_G01575 [chloroplast] + 0.0162694 prot_G01576 [chloroplast] + 0.0266649 prot_G01696 [chloroplast] + 0.0144323 prot_P56761 [chloroplast] + 0.00342562 prot_P56779 [chloroplast] + 0.00150243 prot_P56781 [chloroplast] + 0.0025454 prot_P56782 [chloroplast] + 0.00239724 prot_P56790 [chloroplast] + 0.00163125 prot_P60129 [chloroplast] + 0.00139477 prot_P61839 [chloroplast] + 0.00161446 prot_P62095 [chloroplast] + 0.00152104 prot_P62100 [chloroplast] + 0.00138054 prot_P62109 [chloroplast] + 0.00172321 prot_P62113 [chloroplast] -> O2, oxygen [chloroplast] + 4 H+, proton [thylakoidLumen] + 2 Plastoquinol-9 [chloroplast]
   Genes: ATTanz_1_CG10110 and ATTanz_1_CG10590 and ATTanz_1_CG10730 and ATTanz_1_CG10940 and ATTanz_1_1G15490 and ATTanz_1_1G42390 and ATTanz_1_1G59910 and ATTanz_1_1G70640 and ATTanz_1_2G14190 and ATTanz_1_2G29960 and ATTanz_1_3G30260 and ATTanz_1_4G28350 and ATTanz_1_5G66040 and AtCg00070 and AtCg00080 and AtCg00220 and AtCg00270 and AtCg00300 and AtCg00550 and AtCg00560 and AtCg00570 and AtCg00580 and AtCg00690 and AtCg00700
   KEGG R09503; MetaNetX MNXR112923

1404. photosystem II, EC 1.10.3.9
   2 H2O, water [chloroplast] + 4 H+, proton [chloroplast] + 4 Photon [chloroplast] + 2 Plastoquinone-9 [chloroplast] + 0.00847227 prot_G00024 [chloroplast] + 0.00585607 prot_G00137 [chloroplast] + 0.00852701 prot_G00232 [chloroplast] + 0.0043989 prot_G00284 [chloroplast] + 0.00411388 prot_G00503 [chloroplast] + 0.00354605 prot_G00579 [chloroplast] + 0.00334461 prot_G00816 [chloroplast] + 0.00721216 prot_G01079 [chloroplast] + 0.0106338 prot_G01365 [chloroplast] + 0.0033811 prot_G01568 [chloroplast] + 0.0162694 prot_G01576 [chloroplast] + 0.0266649 prot_G01619 [chloroplast] + 0.0118793 prot_G01706 [chloroplast] + 0.0144323 prot_P56761 [chloroplast] + 0.00342562 prot_P56779 [chloroplast] + 0.00150243 prot_P56781 [chloroplast] + 0.0025454 prot_P56782 [chloroplast] + 0.00239724 prot_P56790 [chloroplast] + 0.00163125 prot_P60129 [chloroplast] + 0.00139477 prot_P61839 [chloroplast] + 0.00161446 prot_P62095 [chloroplast] + 0.00152104 prot_P62100 [chloroplast] + 0.00138054 prot_P62109 [chloroplast] + 0.00172321 prot_P62113 [chloroplast] -> O2, oxygen [chloroplast] + 4 H+, proton [thylakoidLumen] + 2 Plastoquinol-9 [chloroplast]
   Genes: ATTanz_1_CG10190 and ATTanz_1_CG10500 and ATTanz_1_CG10730 and ATTanz_1_CG10940 and ATTanz_1_1G15490 and ATTanz_1_1G42390 and ATTanz_1_1G59910 and ATTanz_1_1G70640 and ATTanz_1_2G14190 and ATTanz_1_2G29960 and ATTanz_1_3G30260 and ATTanz_1_4G28350 and ATTanz_1_5G66040 and AtCg00070 and AtCg00080 and AtCg00220 and AtCg00270 and AtCg00300 and AtCg00550 and AtCg00560 and AtCg00570 and AtCg00580 and AtCg00690 and AtCg00700
   KEGG R09503; MetaNetX MNXR112923

1405. photosystem II, EC 1.10.3.9
   2 H2O, water [chloroplast] + 4 H+, proton [chloroplast] + 4 Photon [chloroplast] + 2 Plastoquinone-9 [chloroplast] + 0.00847227 prot_G00024 [chloroplast] + 0.00585607 prot_G00137 [chloroplast] + 0.00852701 prot_G00232 [chloroplast] + 0.0043989 prot_G00284 [chloroplast] + 0.00411388 prot_G00503 [chloroplast] + 0.00354605 prot_G00579 [chloroplast] + 0.00334461 prot_G00816 [chloroplast] + 0.00721216 prot_G01079 [chloroplast] + 0.0106338 prot_G01365 [chloroplast] + 0.0162694 prot_G01576 [chloroplast] + 0.0118793 prot_G01726 [chloroplast] + 0.0033811 prot_G01740 [chloroplast] + 0.014829 prot_G01779 [chloroplast] + 0.0144323 prot_P56761 [chloroplast] + 0.00342562 prot_P56779 [chloroplast] + 0.00150243 prot_P56781 [chloroplast] + 0.0025454 prot_P56782 [chloroplast] + 0.00239724 prot_P56790 [chloroplast] + 0.00163125 prot_P60129 [chloroplast] + 0.00139477 prot_P61839 [chloroplast] + 0.00161446 prot_P62095 [chloroplast] + 0.00152104 prot_P62100 [chloroplast] + 0.00138054 prot_P62109 [chloroplast] + 0.00172321 prot_P62113 [chloroplast] -> O2, oxygen [chloroplast] + 4 H+, proton [thylakoidLumen] + 2 Plastoquinol-9 [chloroplast]
   Genes: ATTanz_1_CG10040 and ATTanz_1_CG10430 and ATTanz_1_CG10730 and ATTanz_1_CG11160 and ATTanz_1_1G15490 and ATTanz_1_1G42390 and ATTanz_1_1G59910 and ATTanz_1_1G70640 and ATTanz_1_2G14190 and ATTanz_1_2G29960 and ATTanz_1_3G30260 and ATTanz_1_4G28350 and ATTanz_1_5G66040 and AtCg00070 and AtCg00080 and AtCg00220 and AtCg00270 and AtCg00300 and AtCg00550 and AtCg00560 and AtCg00570 and AtCg00580 and AtCg00690 and AtCg00700
   KEGG R09503; MetaNetX MNXR112923

1406. photosystem II, EC 1.10.3.9
   2 H2O, water [chloroplast] + 4 H+, proton [chloroplast] + 4 Photon [chloroplast] + 2 Plastoquinone-9 [chloroplast] + 0.00847227 prot_G00024 [chloroplast] + 0.00585607 prot_G00137 [chloroplast] + 0.00852701 prot_G00232 [chloroplast] + 0.0043989 prot_G00284 [chloroplast] + 0.00411388 prot_G00503 [chloroplast] + 0.00354605 prot_G00579 [chloroplast] + 0.00334461 prot_G00816 [chloroplast] + 0.00721216 prot_G01079 [chloroplast] + 0.0106338 prot_G01365 [chloroplast] + 0.0162694 prot_G01576 [chloroplast] + 0.0033811 prot_G01636 [chloroplast] + 0.0266649 prot_G01698 [chloroplast] + 0.0118793 prot_G01726 [chloroplast] + 0.0144323 prot_P56761 [chloroplast] + 0.00342562 prot_P56779 [chloroplast] + 0.00150243 prot_P56781 [chloroplast] + 0.0025454 prot_P56782 [chloroplast] + 0.00239724 prot_P56790 [chloroplast] + 0.00163125 prot_P60129 [chloroplast] + 0.00139477 prot_P61839 [chloroplast] + 0.00161446 prot_P62095 [chloroplast] + 0.00152104 prot_P62100 [chloroplast] + 0.00138054 prot_P62109 [chloroplast] + 0.00172321 prot_P62113 [chloroplast] -> O2, oxygen [chloroplast] + 4 H+, proton [thylakoidLumen] + 2 Plastoquinol-9 [chloroplast]
   Genes: ATTanz_1_CG10040 and ATTanz_1_CG10540 and ATTanz_1_CG10730 and ATTanz_1_CG11040 and ATTanz_1_1G15490 and ATTanz_1_1G42390 and ATTanz_1_1G59910 and ATTanz_1_1G70640 and ATTanz_1_2G14190 and ATTanz_1_2G29960 and ATTanz_1_3G30260 and ATTanz_1_4G28350 and ATTanz_1_5G66040 and AtCg00070 and AtCg00080 and AtCg00220 and AtCg00270 and AtCg00300 and AtCg00550 and AtCg00560 and AtCg00570 and AtCg00580 and AtCg00690 and AtCg00700
   KEGG R09503; MetaNetX MNXR112923

1407. photosystem II, EC 1.10.3.9
   2 H2O, water [chloroplast] + 4 H+, proton [chloroplast] + 4 Photon [chloroplast] + 2 Plastoquinone-9 [chloroplast] + 0.00847227 prot_G00024 [chloroplast] + 0.00585607 prot_G00137 [chloroplast] + 0.00852701 prot_G00232 [chloroplast] + 0.0043989 prot_G00284 [chloroplast] + 0.00411388 prot_G00503 [chloroplast] + 0.00354605 prot_G00579 [chloroplast] + 0.00334461 prot_G00816 [chloroplast] + 0.00721216 prot_G01079 [chloroplast] + 0.0106338 prot_G01365 [chloroplast] + 0.0033811 prot_G01568 [chloroplast] + 0.0170967 prot_G01639 [chloroplast] + 0.0118793 prot_G01726 [chloroplast] + 0.014829 prot_G01779 [chloroplast] + 0.0144323 prot_P56761 [chloroplast] + 0.00342562 prot_P56779 [chloroplast] + 0.00150243 prot_P56781 [chloroplast] + 0.0025454 prot_P56782 [chloroplast] + 0.00239724 prot_P56790 [chloroplast] + 0.00163125 prot_P60129 [chloroplast] + 0.00139477 prot_P61839 [chloroplast] + 0.00161446 prot_P62095 [chloroplast] + 0.00152104 prot_P62100 [chloroplast] + 0.00138054 prot_P62109 [chloroplast] + 0.00172321 prot_P62113 [chloroplast] -> O2, oxygen [chloroplast] + 4 H+, proton [thylakoidLumen] + 2 Plastoquinol-9 [chloroplast]
   Genes: ATTanz_1_CG10040 and ATTanz_1_CG10430 and ATTanz_1_CG10930 and ATTanz_1_CG10940 and ATTanz_1_1G15490 and ATTanz_1_1G42390 and ATTanz_1_1G59910 and ATTanz_1_1G70640 and ATTanz_1_2G14190 and ATTanz_1_2G29960 and ATTanz_1_3G30260 and ATTanz_1_4G28350 and ATTanz_1_5G66040 and AtCg00070 and AtCg00080 and AtCg00220 and AtCg00270 and AtCg00300 and AtCg00550 and AtCg00560 and AtCg00570 and AtCg00580 and AtCg00690 and AtCg00700
   KEGG R09503; MetaNetX MNXR112923

1408. photosystem II, EC 1.10.3.9
   2 H2O, water [chloroplast] + 4 H+, proton [chloroplast] + 4 Photon [chloroplast] + 2 Plastoquinone-9 [chloroplast] + 0.00847227 prot_G00024 [chloroplast] + 0.00585607 prot_G00137 [chloroplast] + 0.00852701 prot_G00232 [chloroplast] + 0.0043989 prot_G00284 [chloroplast] + 0.00411388 prot_G00503 [chloroplast] + 0.00354605 prot_G00579 [chloroplast] + 0.00334461 prot_G00816 [chloroplast] + 0.00721216 prot_G01079 [chloroplast] + 0.0106338 prot_G01365 [chloroplast] + 0.0033811 prot_G01568 [chloroplast] + 0.0118793 prot_G01575 [chloroplast] + 0.0162694 prot_G01576 [chloroplast] + 0.0266649 prot_G01698 [chloroplast] + 0.0144323 prot_P56761 [chloroplast] + 0.00342562 prot_P56779 [chloroplast] + 0.00150243 prot_P56781 [chloroplast] + 0.0025454 prot_P56782 [chloroplast] + 0.00239724 prot_P56790 [chloroplast] + 0.00163125 prot_P60129 [chloroplast] + 0.00139477 prot_P61839 [chloroplast] + 0.00161446 prot_P62095 [chloroplast] + 0.00152104 prot_P62100 [chloroplast] + 0.00138054 prot_P62109 [chloroplast] + 0.00172321 prot_P62113 [chloroplast] -> O2, oxygen [chloroplast] + 4 H+, proton [thylakoidLumen] + 2 Plastoquinol-9 [chloroplast]
   Genes: ATTanz_1_CG10110 and ATTanz_1_CG10540 and ATTanz_1_CG10730 and ATTanz_1_CG10940 and ATTanz_1_1G15490 and ATTanz_1_1G42390 and ATTanz_1_1G59910 and ATTanz_1_1G70640 and ATTanz_1_2G14190 and ATTanz_1_2G29960 and ATTanz_1_3G30260 and ATTanz_1_4G28350 and ATTanz_1_5G66040 and AtCg00070 and AtCg00080 and AtCg00220 and AtCg00270 and AtCg00300 and AtCg00550 and AtCg00560 and AtCg00570 and AtCg00580 and AtCg00690 and AtCg00700
   KEGG R09503; MetaNetX MNXR112923

1409. photosystem II, EC 1.10.3.9
   2 H2O, water [chloroplast] + 4 H+, proton [chloroplast] + 4 Photon [chloroplast] + 2 Plastoquinone-9 [chloroplast] + 0.00847227 prot_G00024 [chloroplast] + 0.00585607 prot_G00137 [chloroplast] + 0.00852701 prot_G00232 [chloroplast] + 0.0043989 prot_G00284 [chloroplast] + 0.00411388 prot_G00503 [chloroplast] + 0.00354605 prot_G00579 [chloroplast] + 0.00334461 prot_G00816 [chloroplast] + 0.00721216 prot_G01079 [chloroplast] + 0.0106338 prot_G01365 [chloroplast] + 0.0118793 prot_G01575 [chloroplast] + 0.0162694 prot_G01576 [chloroplast] + 0.0033811 prot_G01636 [chloroplast] + 0.014829 prot_G01779 [chloroplast] + 0.0144323 prot_P56761 [chloroplast] + 0.00342562 prot_P56779 [chloroplast] + 0.00150243 prot_P56781 [chloroplast] + 0.0025454 prot_P56782 [chloroplast] + 0.00239724 prot_P56790 [chloroplast] + 0.00163125 prot_P60129 [chloroplast] + 0.00139477 prot_P61839 [chloroplast] + 0.00161446 prot_P62095 [chloroplast] + 0.00152104 prot_P62100 [chloroplast] + 0.00138054 prot_P62109 [chloroplast] + 0.00172321 prot_P62113 [chloroplast] -> O2, oxygen [chloroplast] + 4 H+, proton [thylakoidLumen] + 2 Plastoquinol-9 [chloroplast]
   Genes: ATTanz_1_CG10110 and ATTanz_1_CG10430 and ATTanz_1_CG10730 and ATTanz_1_CG11040 and ATTanz_1_1G15490 and ATTanz_1_1G42390 and ATTanz_1_1G59910 and ATTanz_1_1G70640 and ATTanz_1_2G14190 and ATTanz_1_2G29960 and ATTanz_1_3G30260 and ATTanz_1_4G28350 and ATTanz_1_5G66040 and AtCg00070 and AtCg00080 and AtCg00220 and AtCg00270 and AtCg00300 and AtCg00550 and AtCg00560 and AtCg00570 and AtCg00580 and AtCg00690 and AtCg00700
   KEGG R09503; MetaNetX MNXR112923

1410. photosystem II, EC 1.10.3.9
   2 H2O, water [chloroplast] + 4 H+, proton [chloroplast] + 4 Photon [chloroplast] + 2 Plastoquinone-9 [chloroplast] + 0.00847227 prot_G00024 [chloroplast] + 0.00585607 prot_G00137 [chloroplast] + 0.00852701 prot_G00232 [chloroplast] + 0.0043989 prot_G00284 [chloroplast] + 0.00411388 prot_G00503 [chloroplast] + 0.00354605 prot_G00579 [chloroplast] + 0.00334461 prot_G00816 [chloroplast] + 0.00721216 prot_G01079 [chloroplast] + 0.0106338 prot_G01365 [chloroplast] + 0.0162694 prot_G01576 [chloroplast] + 0.0266649 prot_G01619 [chloroplast] + 0.0033811 prot_G01636 [chloroplast] + 0.0118793 prot_G01726 [chloroplast] + 0.0144323 prot_P56761 [chloroplast] + 0.00342562 prot_P56779 [chloroplast] + 0.00150243 prot_P56781 [chloroplast] + 0.0025454 prot_P56782 [chloroplast] + 0.00239724 prot_P56790 [chloroplast] + 0.00163125 prot_P60129 [chloroplast] + 0.00139477 prot_P61839 [chloroplast] + 0.00161446 prot_P62095 [chloroplast] + 0.00152104 prot_P62100 [chloroplast] + 0.00138054 prot_P62109 [chloroplast] + 0.00172321 prot_P62113 [chloroplast] -> O2, oxygen [chloroplast] + 4 H+, proton [thylakoidLumen] + 2 Plastoquinol-9 [chloroplast]
   Genes: ATTanz_1_CG10040 and ATTanz_1_CG10500 and ATTanz_1_CG10730 and ATTanz_1_CG11040 and ATTanz_1_1G15490 and ATTanz_1_1G42390 and ATTanz_1_1G59910 and ATTanz_1_1G70640 and ATTanz_1_2G14190 and ATTanz_1_2G29960 and ATTanz_1_3G30260 and ATTanz_1_4G28350 and ATTanz_1_5G66040 and AtCg00070 and AtCg00080 and AtCg00220 and AtCg00270 and AtCg00300 and AtCg00550 and AtCg00560 and AtCg00570 and AtCg00580 and AtCg00690 and AtCg00700
   KEGG R09503; MetaNetX MNXR112923

1411. photosystem II, EC 1.10.3.9
   2 H2O, water [chloroplast] + 4 H+, proton [chloroplast] + 4 Photon [chloroplast] + 2 Plastoquinone-9 [chloroplast] + 0.00847227 prot_G00024 [chloroplast] + 0.00585607 prot_G00137 [chloroplast] + 0.00852701 prot_G00232 [chloroplast] + 0.0043989 prot_G00284 [chloroplast] + 0.00411388 prot_G00503 [chloroplast] + 0.00354605 prot_G00579 [chloroplast] + 0.00334461 prot_G00816 [chloroplast] + 0.00721216 prot_G01079 [chloroplast] + 0.0106338 prot_G01365 [chloroplast] + 0.0033811 prot_G01568 [chloroplast] + 0.0162694 prot_G01576 [chloroplast] + 0.0266649 prot_G01696 [chloroplast] + 0.0118793 prot_G01726 [chloroplast] + 0.0144323 prot_P56761 [chloroplast] + 0.00342562 prot_P56779 [chloroplast] + 0.00150243 prot_P56781 [chloroplast] + 0.0025454 prot_P56782 [chloroplast] + 0.00239724 prot_P56790 [chloroplast] + 0.00163125 prot_P60129 [chloroplast] + 0.00139477 prot_P61839 [chloroplast] + 0.00161446 prot_P62095 [chloroplast] + 0.00152104 prot_P62100 [chloroplast] + 0.00138054 prot_P62109 [chloroplast] + 0.00172321 prot_P62113 [chloroplast] -> O2, oxygen [chloroplast] + 4 H+, proton [thylakoidLumen] + 2 Plastoquinol-9 [chloroplast]
   Genes: ATTanz_1_CG10040 and ATTanz_1_CG10590 and ATTanz_1_CG10730 and ATTanz_1_CG10940 and ATTanz_1_1G15490 and ATTanz_1_1G42390 and ATTanz_1_1G59910 and ATTanz_1_1G70640 and ATTanz_1_2G14190 and ATTanz_1_2G29960 and ATTanz_1_3G30260 and ATTanz_1_4G28350 and ATTanz_1_5G66040 and AtCg00070 and AtCg00080 and AtCg00220 and AtCg00270 and AtCg00300 and AtCg00550 and AtCg00560 and AtCg00570 and AtCg00580 and AtCg00690 and AtCg00700
   KEGG R09503; MetaNetX MNXR112923

1412. photosystem II, EC 1.10.3.9
   2 H2O, water [chloroplast] + 4 H+, proton [chloroplast] + 4 Photon [chloroplast] + 2 Plastoquinone-9 [chloroplast] + 0.00847227 prot_G00024 [chloroplast] + 0.00585607 prot_G00137 [chloroplast] + 0.00852701 prot_G00232 [chloroplast] + 0.0043989 prot_G00284 [chloroplast] + 0.00411388 prot_G00503 [chloroplast] + 0.00354605 prot_G00579 [chloroplast] + 0.00334461 prot_G00816 [chloroplast] + 0.00721216 prot_G01079 [chloroplast] + 0.0106338 prot_G01365 [chloroplast] + 0.0033811 prot_G01568 [chloroplast] + 0.0162694 prot_G01576 [chloroplast] + 0.0118793 prot_G01706 [chloroplast] + 0.014829 prot_G01779 [chloroplast] + 0.0144323 prot_P56761 [chloroplast] + 0.00342562 prot_P56779 [chloroplast] + 0.00150243 prot_P56781 [chloroplast] + 0.0025454 prot_P56782 [chloroplast] + 0.00239724 prot_P56790 [chloroplast] + 0.00163125 prot_P60129 [chloroplast] + 0.00139477 prot_P61839 [chloroplast] + 0.00161446 prot_P62095 [chloroplast] + 0.00152104 prot_P62100 [chloroplast] + 0.00138054 prot_P62109 [chloroplast] + 0.00172321 prot_P62113 [chloroplast] -> O2, oxygen [chloroplast] + 4 H+, proton [thylakoidLumen] + 2 Plastoquinol-9 [chloroplast]
   Genes: ATTanz_1_CG10190 and ATTanz_1_CG10430 and ATTanz_1_CG10730 and ATTanz_1_CG10940 and ATTanz_1_1G15490 and ATTanz_1_1G42390 and ATTanz_1_1G59910 and ATTanz_1_1G70640 and ATTanz_1_2G14190 and ATTanz_1_2G29960 and ATTanz_1_3G30260 and ATTanz_1_4G28350 and ATTanz_1_5G66040 and AtCg00070 and AtCg00080 and AtCg00220 and AtCg00270 and AtCg00300 and AtCg00550 and AtCg00560 and AtCg00570 and AtCg00580 and AtCg00690 and AtCg00700
   KEGG R09503; MetaNetX MNXR112923

1413. photosystem II, EC 1.10.3.9
   2 H2O, water [chloroplast] + 4 H+, proton [chloroplast] + 4 Photon [chloroplast] + 2 Plastoquinone-9 [chloroplast] + 0.00847227 prot_G00024 [chloroplast] + 0.00585607 prot_G00137 [chloroplast] + 0.00852701 prot_G00232 [chloroplast] + 0.0043989 prot_G00284 [chloroplast] + 0.00411388 prot_G00503 [chloroplast] + 0.00354605 prot_G00579 [chloroplast] + 0.00334461 prot_G00816 [chloroplast] + 0.00721216 prot_G01079 [chloroplast] + 0.0106338 prot_G01365 [chloroplast] + 0.0170967 prot_G01601 [chloroplast] + 0.0118793 prot_G01761 [chloroplast] + 0.0033811 prot_G01765 [chloroplast] + 0.014829 prot_G01779 [chloroplast] + 0.0144323 prot_P56761 [chloroplast] + 0.00342562 prot_P56779 [chloroplast] + 0.00150243 prot_P56781 [chloroplast] + 0.0025454 prot_P56782 [chloroplast] + 0.00239724 prot_P56790 [chloroplast] + 0.00163125 prot_P60129 [chloroplast] + 0.00139477 prot_P61839 [chloroplast] + 0.00161446 prot_P62095 [chloroplast] + 0.00152104 prot_P62100 [chloroplast] + 0.00138054 prot_P62109 [chloroplast] + 0.00172321 prot_P62113 [chloroplast] -> O2, oxygen [chloroplast] + 4 H+, proton [thylakoidLumen] + 2 Plastoquinol-9 [chloroplast]
   Genes: ATTanz_1_CG10430 and ATTanz_1_CG11030 and ATTanz_1_CG11360 and ATTanz_1_CG12230 and ATTanz_1_1G15490 and ATTanz_1_1G42390 and ATTanz_1_1G59910 and ATTanz_1_1G70640 and ATTanz_1_2G14190 and ATTanz_1_2G29960 and ATTanz_1_3G30260 and ATTanz_1_4G28350 and ATTanz_1_5G66040 and AtCg00070 and AtCg00080 and AtCg00220 and AtCg00270 and AtCg00300 and AtCg00550 and AtCg00560 and AtCg00570 and AtCg00580 and AtCg00690 and AtCg00700
   KEGG R09503; MetaNetX MNXR112923

1414. photosystem II, EC 1.10.3.9
   2 H2O, water [chloroplast] + 4 H+, proton [chloroplast] + 4 Photon [chloroplast] + 2 Plastoquinone-9 [chloroplast] + 0.00847227 prot_G00024 [chloroplast] + 0.00585607 prot_G00137 [chloroplast] + 0.00852701 prot_G00232 [chloroplast] + 0.0043989 prot_G00284 [chloroplast] + 0.00411388 prot_G00503 [chloroplast] + 0.00354605 prot_G00579 [chloroplast] + 0.00334461 prot_G00816 [chloroplast] + 0.00721216 prot_G01079 [chloroplast] + 0.0106338 prot_G01365 [chloroplast] + 0.0033811 prot_G01568 [chloroplast] + 0.0118793 prot_G01575 [chloroplast] + 0.0162694 prot_G01576 [chloroplast] + 0.0266649 prot_G01619 [chloroplast] + 0.0144323 prot_P56761 [chloroplast] + 0.00342562 prot_P56779 [chloroplast] + 0.00150243 prot_P56781 [chloroplast] + 0.0025454 prot_P56782 [chloroplast] + 0.00239724 prot_P56790 [chloroplast] + 0.00163125 prot_P60129 [chloroplast] + 0.00139477 prot_P61839 [chloroplast] + 0.00161446 prot_P62095 [chloroplast] + 0.00152104 prot_P62100 [chloroplast] + 0.00138054 prot_P62109 [chloroplast] + 0.00172321 prot_P62113 [chloroplast] -> O2, oxygen [chloroplast] + 4 H+, proton [thylakoidLumen] + 2 Plastoquinol-9 [chloroplast]
   Genes: ATTanz_1_CG10110 and ATTanz_1_CG10500 and ATTanz_1_CG10730 and ATTanz_1_CG10940 and ATTanz_1_1G15490 and ATTanz_1_1G42390 and ATTanz_1_1G59910 and ATTanz_1_1G70640 and ATTanz_1_2G14190 and ATTanz_1_2G29960 and ATTanz_1_3G30260 and ATTanz_1_4G28350 and ATTanz_1_5G66040 and AtCg00070 and AtCg00080 and AtCg00220 and AtCg00270 and AtCg00300 and AtCg00550 and AtCg00560 and AtCg00570 and AtCg00580 and AtCg00690 and AtCg00700
   KEGG R09503; MetaNetX MNXR112923

1415. photosystem II, EC 1.10.3.9
   2 H2O, water [chloroplast] + 4 H+, proton [chloroplast] + 4 Photon [chloroplast] + 2 Plastoquinone-9 [chloroplast] + 0.00847227 prot_G00024 [chloroplast] + 0.00585607 prot_G00137 [chloroplast] + 0.00852701 prot_G00232 [chloroplast] + 0.0043989 prot_G00284 [chloroplast] + 0.00411388 prot_G00503 [chloroplast] + 0.00354605 prot_G00579 [chloroplast] + 0.00334461 prot_G00816 [chloroplast] + 0.00721216 prot_G01079 [chloroplast] + 0.0106338 prot_G01365 [chloroplast] + 0.0033811 prot_G01568 [chloroplast] + 0.0162694 prot_G01576 [chloroplast] + 0.0266649 prot_G01698 [chloroplast] + 0.0118793 prot_G01726 [chloroplast] + 0.0144323 prot_P56761 [chloroplast] + 0.00342562 prot_P56779 [chloroplast] + 0.00150243 prot_P56781 [chloroplast] + 0.0025454 prot_P56782 [chloroplast] + 0.00239724 prot_P56790 [chloroplast] + 0.00163125 prot_P60129 [chloroplast] + 0.00139477 prot_P61839 [chloroplast] + 0.00161446 prot_P62095 [chloroplast] + 0.00152104 prot_P62100 [chloroplast] + 0.00138054 prot_P62109 [chloroplast] + 0.00172321 prot_P62113 [chloroplast] -> O2, oxygen [chloroplast] + 4 H+, proton [thylakoidLumen] + 2 Plastoquinol-9 [chloroplast]
   Genes: ATTanz_1_CG10040 and ATTanz_1_CG10540 and ATTanz_1_CG10730 and ATTanz_1_CG10940 and ATTanz_1_1G15490 and ATTanz_1_1G42390 and ATTanz_1_1G59910 and ATTanz_1_1G70640 and ATTanz_1_2G14190 and ATTanz_1_2G29960 and ATTanz_1_3G30260 and ATTanz_1_4G28350 and ATTanz_1_5G66040 and AtCg00070 and AtCg00080 and AtCg00220 and AtCg00270 and AtCg00300 and AtCg00550 and AtCg00560 and AtCg00570 and AtCg00580 and AtCg00690 and AtCg00700
   KEGG R09503; MetaNetX MNXR112923

1416. photosystem II, EC 1.10.3.9
   2 H2O, water [chloroplast] + 4 H+, proton [chloroplast] + 4 Photon [chloroplast] + 2 Plastoquinone-9 [chloroplast] + 0.00847227 prot_G00024 [chloroplast] + 0.00585607 prot_G00137 [chloroplast] + 0.00852701 prot_G00232 [chloroplast] + 0.0043989 prot_G00284 [chloroplast] + 0.00411388 prot_G00503 [chloroplast] + 0.00354605 prot_G00579 [chloroplast] + 0.00334461 prot_G00816 [chloroplast] + 0.00721216 prot_G01079 [chloroplast] + 0.0106338 prot_G01365 [chloroplast] + 0.0162694 prot_G01576 [chloroplast] + 0.0033811 prot_G01636 [chloroplast] + 0.0118793 prot_G01726 [chloroplast] + 0.014829 prot_G01779 [chloroplast] + 0.0144323 prot_P56761 [chloroplast] + 0.00342562 prot_P56779 [chloroplast] + 0.00150243 prot_P56781 [chloroplast] + 0.0025454 prot_P56782 [chloroplast] + 0.00239724 prot_P56790 [chloroplast] + 0.00163125 prot_P60129 [chloroplast] + 0.00139477 prot_P61839 [chloroplast] + 0.00161446 prot_P62095 [chloroplast] + 0.00152104 prot_P62100 [chloroplast] + 0.00138054 prot_P62109 [chloroplast] + 0.00172321 prot_P62113 [chloroplast] -> O2, oxygen [chloroplast] + 4 H+, proton [thylakoidLumen] + 2 Plastoquinol-9 [chloroplast]
   Genes: ATTanz_1_CG10040 and ATTanz_1_CG10430 and ATTanz_1_CG10730 and ATTanz_1_CG11040 and ATTanz_1_1G15490 and ATTanz_1_1G42390 and ATTanz_1_1G59910 and ATTanz_1_1G70640 and ATTanz_1_2G14190 and ATTanz_1_2G29960 and ATTanz_1_3G30260 and ATTanz_1_4G28350 and ATTanz_1_5G66040 and AtCg00070 and AtCg00080 and AtCg00220 and AtCg00270 and AtCg00300 and AtCg00550 and AtCg00560 and AtCg00570 and AtCg00580 and AtCg00690 and AtCg00700
   KEGG R09503; MetaNetX MNXR112923

1417. photosystem II, EC 1.10.3.9
   2 H2O, water [chloroplast] + 4 H+, proton [chloroplast] + 4 Photon [chloroplast] + 2 Plastoquinone-9 [chloroplast] + 0.00847227 prot_G00024 [chloroplast] + 0.00585607 prot_G00137 [chloroplast] + 0.00852701 prot_G00232 [chloroplast] + 0.0043989 prot_G00284 [chloroplast] + 0.00411388 prot_G00503 [chloroplast] + 0.00354605 prot_G00579 [chloroplast] + 0.00334461 prot_G00816 [chloroplast] + 0.00721216 prot_G01079 [chloroplast] + 0.0106338 prot_G01365 [chloroplast] + 0.0033811 prot_G01568 [chloroplast] + 0.0118793 prot_G01575 [chloroplast] + 0.0162694 prot_G01576 [chloroplast] + 0.014829 prot_G01779 [chloroplast] + 0.0144323 prot_P56761 [chloroplast] + 0.00342562 prot_P56779 [chloroplast] + 0.00150243 prot_P56781 [chloroplast] + 0.0025454 prot_P56782 [chloroplast] + 0.00239724 prot_P56790 [chloroplast] + 0.00163125 prot_P60129 [chloroplast] + 0.00139477 prot_P61839 [chloroplast] + 0.00161446 prot_P62095 [chloroplast] + 0.00152104 prot_P62100 [chloroplast] + 0.00138054 prot_P62109 [chloroplast] + 0.00172321 prot_P62113 [chloroplast] -> O2, oxygen [chloroplast] + 4 H+, proton [thylakoidLumen] + 2 Plastoquinol-9 [chloroplast]
   Genes: ATTanz_1_CG10110 and ATTanz_1_CG10430 and ATTanz_1_CG10730 and ATTanz_1_CG10940 and ATTanz_1_1G15490 and ATTanz_1_1G42390 and ATTanz_1_1G59910 and ATTanz_1_1G70640 and ATTanz_1_2G14190 and ATTanz_1_2G29960 and ATTanz_1_3G30260 and ATTanz_1_4G28350 and ATTanz_1_5G66040 and AtCg00070 and AtCg00080 and AtCg00220 and AtCg00270 and AtCg00300 and AtCg00550 and AtCg00560 and AtCg00570 and AtCg00580 and AtCg00690 and AtCg00700
   KEGG R09503; MetaNetX MNXR112923

1418. photosystem II, EC 1.10.3.9
   2 H2O, water [chloroplast] + 4 H+, proton [chloroplast] + 4 Photon [chloroplast] + 2 Plastoquinone-9 [chloroplast] + 0.00847227 prot_G00024 [chloroplast] + 0.00585607 prot_G00137 [chloroplast] + 0.00852701 prot_G00232 [chloroplast] + 0.0043989 prot_G00284 [chloroplast] + 0.00411388 prot_G00503 [chloroplast] + 0.00354605 prot_G00579 [chloroplast] + 0.00334461 prot_G00816 [chloroplast] + 0.00721216 prot_G01079 [chloroplast] + 0.0106338 prot_G01365 [chloroplast] + 0.0033811 prot_G01568 [chloroplast] + 0.0162694 prot_G01576 [chloroplast] + 0.0266649 prot_G01619 [chloroplast] + 0.0118793 prot_G01726 [chloroplast] + 0.0144323 prot_P56761 [chloroplast] + 0.00342562 prot_P56779 [chloroplast] + 0.00150243 prot_P56781 [chloroplast] + 0.0025454 prot_P56782 [chloroplast] + 0.00239724 prot_P56790 [chloroplast] + 0.00163125 prot_P60129 [chloroplast] + 0.00139477 prot_P61839 [chloroplast] + 0.00161446 prot_P62095 [chloroplast] + 0.00152104 prot_P62100 [chloroplast] + 0.00138054 prot_P62109 [chloroplast] + 0.00172321 prot_P62113 [chloroplast] -> O2, oxygen [chloroplast] + 4 H+, proton [thylakoidLumen] + 2 Plastoquinol-9 [chloroplast]
   Genes: ATTanz_1_CG10040 and ATTanz_1_CG10500 and ATTanz_1_CG10730 and ATTanz_1_CG10940 and ATTanz_1_1G15490 and ATTanz_1_1G42390 and ATTanz_1_1G59910 and ATTanz_1_1G70640 and ATTanz_1_2G14190 and ATTanz_1_2G29960 and ATTanz_1_3G30260 and ATTanz_1_4G28350 and ATTanz_1_5G66040 and AtCg00070 and AtCg00080 and AtCg00220 and AtCg00270 and AtCg00300 and AtCg00550 and AtCg00560 and AtCg00570 and AtCg00580 and AtCg00690 and AtCg00700
   KEGG R09503; MetaNetX MNXR112923

1419. photosystem II, EC 1.10.3.9
   2 H2O, water [chloroplast] + 4 H+, proton [chloroplast] + 4 Photon [chloroplast] + 2 Plastoquinone-9 [chloroplast] + 0.00847227 prot_G00024 [chloroplast] + 0.00585607 prot_G00137 [chloroplast] + 0.00852701 prot_G00232 [chloroplast] + 0.0043989 prot_G00284 [chloroplast] + 0.00411388 prot_G00503 [chloroplast] + 0.00354605 prot_G00579 [chloroplast] + 0.00334461 prot_G00816 [chloroplast] + 0.00721216 prot_G01079 [chloroplast] + 0.0106338 prot_G01365 [chloroplast] + 0.0033811 prot_G01568 [chloroplast] + 0.0162694 prot_G01576 [chloroplast] + 0.0118793 prot_G01726 [chloroplast] + 0.014829 prot_G01779 [chloroplast] + 0.0144323 prot_P56761 [chloroplast] + 0.00342562 prot_P56779 [chloroplast] + 0.00150243 prot_P56781 [chloroplast] + 0.0025454 prot_P56782 [chloroplast] + 0.00239724 prot_P56790 [chloroplast] + 0.00163125 prot_P60129 [chloroplast] + 0.00139477 prot_P61839 [chloroplast] + 0.00161446 prot_P62095 [chloroplast] + 0.00152104 prot_P62100 [chloroplast] + 0.00138054 prot_P62109 [chloroplast] + 0.00172321 prot_P62113 [chloroplast] -> O2, oxygen [chloroplast] + 4 H+, proton [thylakoidLumen] + 2 Plastoquinol-9 [chloroplast]
   Genes: ATTanz_1_CG10040 and ATTanz_1_CG10430 and ATTanz_1_CG10730 and ATTanz_1_CG10940 and ATTanz_1_1G15490 and ATTanz_1_1G42390 and ATTanz_1_1G59910 and ATTanz_1_1G70640 and ATTanz_1_2G14190 and ATTanz_1_2G29960 and ATTanz_1_3G30260 and ATTanz_1_4G28350 and ATTanz_1_5G66040 and AtCg00070 and AtCg00080 and AtCg00220 and AtCg00270 and AtCg00300 and AtCg00550 and AtCg00560 and AtCg00570 and AtCg00580 and AtCg00690 and AtCg00700
   KEGG R09503; MetaNetX MNXR112923

1420. photosystem II, EC 1.10.3.9
   2 H2O, water [chloroplast] + 4 H+, proton [chloroplast] + 4 Photon [chloroplast] + 2 Plastoquinone-9 [chloroplast] + 0.00847227 prot_G00024 [chloroplast] + 0.00585607 prot_G00137 [chloroplast] + 0.00852701 prot_G00232 [chloroplast] + 0.0043989 prot_G00284 [chloroplast] + 0.00411388 prot_G00503 [chloroplast] + 0.00354605 prot_G00579 [chloroplast] + 0.00334461 prot_G00816 [chloroplast] + 0.00747528 prot_G01199 [chloroplast] + 0.0106338 prot_G01365 [chloroplast] + 0.0033811 prot_G01684 [chloroplast] + 0.0266649 prot_G01696 [chloroplast] + 0.0170967 prot_G01731 [chloroplast] + 0.0118793 prot_G01761 [chloroplast] + 0.0144323 prot_P56761 [chloroplast] + 0.00342562 prot_P56779 [chloroplast] + 0.00150243 prot_P56781 [chloroplast] + 0.0025454 prot_P56782 [chloroplast] + 0.00239724 prot_P56790 [chloroplast] + 0.00163125 prot_P60129 [chloroplast] + 0.00139477 prot_P61839 [chloroplast] + 0.00161446 prot_P62095 [chloroplast] + 0.00152104 prot_P62100 [chloroplast] + 0.00138054 prot_P62109 [chloroplast] + 0.00172321 prot_P62113 [chloroplast] -> O2, oxygen [chloroplast] + 4 H+, proton [thylakoidLumen] + 2 Plastoquinol-9 [chloroplast]
   Genes: ATTanz_1_CG10590 and ATTanz_1_CG11450 and ATTanz_1_CG11570 and ATTanz_1_CG12230 and ATTanz_1_1G15490 and ATTanz_1_1G42390 and ATTanz_1_1G59910 and ATTanz_1_1G70640 and ATTanz_1_2G14190 and ATTanz_1_2G29960 and ATTanz_1_3G30260 and ATTanz_1_4G14150 and ATTanz_1_5G66040 and AtCg00070 and AtCg00080 and AtCg00220 and AtCg00270 and AtCg00300 and AtCg00550 and AtCg00560 and AtCg00570 and AtCg00580 and AtCg00690 and AtCg00700
   KEGG R09503; MetaNetX MNXR112923

Subsystem: Lightreactions